Citric Acid Cycle in Achromobacter xylosoxidans
Subsystem of Achromobacter xylosoxidans GCA_028462445.1 (cristalzucsd/Achromobacter_xylosoxidans), a genome-scale metabolic model of Achromobacter xylosoxidans. It holds 11 reactions and 23 genes.
The model file names no subsystems; reactions are grouped by the subsystem or pathway that their identifiers have in BiGG, VMH, KEGG or MetaCyc, so a group may be only a fragment of its pathway.

1. Fumarate reductase (FRD3), EC 1.3.99.1
   Fumarate + 2-Demethylmenaquinol 8 => 2-Demethylmenaquinone 8 + Succinate  (cytoplasm)
   Genes: G_MDC6160491__46__1 [MDC6160491.1] or G_MDC6162210__46__1 [MDC6162210.1] or G_MDC6162210__46__1 [MDC6162210.1]

2. Succinyl-CoA synthetase (ADP-forming) (SUCOAS), EC 6.2.1.5
   ATP + Succinate + CoA <=> ADP + Phosphate + Succinyl-CoA  (cytoplasm)
   Genes: G_MDC6164069__46__1 [MDC6164069.1] and G_MDC6164068__46__1 [MDC6164068.1]

3. Fumarase (FUM), EC 4.2.1.2
   Fumarate + H2O <=> L-Malate  (cytoplasm)
   Genes: G_MDC6164421__46__1 [MDC6164421.1] or G_MDC6164421__46__1 [MDC6164421.1] or G_MDC6164421__46__1 [MDC6164421.1]

4. Malate dehydrogenase (MDH), EC 1.1.1.37, 1.1.1.299
   NAD+ + L-Malate <=> H+ + Oxaloacetate + NADH  (cytoplasm)
   Genes: G_MDC6160573__46__1 [MDC6160573.1] or G_MDC6161447__46__1 [MDC6161447.1] or G_MDC6164756__46__1 [MDC6164756.1] or G_MDC6160913__46__1 [MDC6160913.1]

5. Citrate synthase (CS), EC 2.3.3.16, 2.3.3.1, 2.3.3.3
   Acetyl-CoA + H2O + Oxaloacetate => H+ + Citrate + CoA  (cytoplasm)
   Genes: G_MDC6161440__46__1 [MDC6161440.1]

6. Aconitase (half-reaction A, Citrate hydro-lyase) (ACONTa), EC 4.2.1.3
   Citrate <=> H2O + Cis-Aconitate  (cytoplasm)
   Genes: G_MDC6161227__46__1 [MDC6161227.1] or G_MDC6165034__46__1 [MDC6165034.1] or G_MDC6164546__46__1 [MDC6164546.1]

7. Aconitase (half-reaction B, Isocitrate hydro-lyase) (ACONTb), EC 4.2.1.3
   H2O + Cis-Aconitate <=> Isocitrate  (cytoplasm)
   Genes: G_MDC6161227__46__1 [MDC6161227.1] or G_MDC6165034__46__1 [MDC6165034.1] or G_MDC6164546__46__1 [MDC6164546.1]

8. Isocitrate dehydrogenase (NADP) (ICDHyr), EC 1.1.1.42
   NADP+ + Isocitrate <=> 2-Oxoglutarate + NADPH + CO2  (cytoplasm)
   Genes: G_MDC6160351__46__1 [MDC6160351.1] or G_MDC6162948__46__1 [MDC6162948.1]

9. 2-Oxogluterate dehydrogenase (AKGDH), EC 1.2.1.52, 2.3.1.61, 1.8.1.4, 1.2.4.2
   2-Oxoglutarate + NAD+ + CoA => NADH + CO2 + Succinyl-CoA  (cytoplasm)
   Genes: G_MDC6161429__46__1 [MDC6161429.1] or G_MDC6161428__46__1 [MDC6161428.1] or (G_MDC6161427__46__1 [MDC6161427.1] and G_MDC6163071__46__1 [MDC6163071.1] and G_MDC6163021__46__1 [MDC6163021.1] and G_MDC6161998__46__1 [MDC6161998.1] and G_MDC6162243__46__1 [MDC6162243.1])

10. Malate oxidase (MOX), EC 1.1.5.4
   O2 + L-Malate => Hydrogen peroxide + Oxaloacetate  (cytoplasm)
   Genes: G_MDC6160421__46__1 [MDC6160421.1]

11. Malate dehydrogenase (ubiquinone 8 as acceptor) (MDH2)
   L-Malate + Ubiquinone-8 => Ubiquinol-8 + Oxaloacetate  (cytoplasm)
   Genes: G_MDC6160421__46__1 [MDC6160421.1]